AGORA 1.03 Streptococcus uberis 0140J: Tryptophan metabolism
Organism: Streptococcus uberis 0140J
5 reactions and 4 genes.

reaction | equation | compartment | EC | gene rule | PMID
5-Hydroxy-L-Tryptophan Decarboxy-Lyase | 5-hydroxy-L-tryptophan + proton -> carbon dioxide + serotonin(1+) | cytosol | 4.1.1.28 | g.405.peg.1104 | -
5-Hydroxykynurenamine Decarboxy-Lyase | 5-hydroxykynurenine + proton -> 5-Hydroxykynurenamine + carbon dioxide | cytosol | 4.1.1.28 | g.405.peg.1104 | -
Acetyl Coenzyme A C-Acetyltransferase | 2 Acetyl-CoA <-> Acetoacetyl-CoA + Coenzyme A | cytosol | 2.3.1.9 | (g.405.peg.751 or g.405.peg.502) or (g.405.peg.751 or g.405.peg.502) | -
L-Tryptophan Decarboxy-Lyase | proton + L-tryptophan -> carbon dioxide + tryptaminium | cytosol | 4.1.1.28 | g.405.peg.1104 | -
tryptophan transaminase | 2-Oxoglutarate + L-tryptophan <-> L-glutamate(1-) + Indolepyruvate | cytosol | 2.6.1.27 | 218495.5.peg.608 | -